Xenobiotic tolerance in Burkholderia gladioli
Subsystem of Burkholderia.gladioli_13_model (LanCong07/maize), a genome-scale metabolic model of Burkholderia gladioli. It holds 9 reactions and 1 gene.
The model file names no subsystems; reactions are grouped by the subsystem or pathway that their identifiers have in BiGG, VMH, KEGG or MetaCyc, so a group may be only a fragment of its pathway.

- H+ + 2 Nicotinamide adenine dinucleotide - reduced + 2 4 6 Trinitrotoluene -> 4 Hydroxylamino 2 6 dinitrotoluene + H2O + 2 Nicotinamide adenine dinucleotide in the cytosol. TNT nitroreductase 4 Hydroxylamino 2 6 dinitrotoluene, no gene assigned.
- 4 Hydroxylamino 2 6 dinitrotoluene + 2 4 6 trinitrotoluene Meisenheimer dihydride complex -> N N bis 3 5 dinitrotolyl amine + H2O + Nitrite in the cytosol. 2 4 6 dinitrotoluene meisenheimer dihydrideTNT derived hydroxylamines condensation, spontaneous (no gene).
- N N bis 3 5 dinitrotolyl amine [cytosol] + H+ [periplasm] -> N N bis 3 5 dinitrotolyl amine [extracellular space] + H+ [cytosol]. N N bis 3 5 dinitrotolyl  amine extrusion pump, encoded by bin2_fa_11.
- H+ + 2 Nicotinamide adenine dinucleotide - reduced + 2 4 6 Trinitrotoluene -> 2 Hydroxylamino 4 6 dinitrotoluene + H2O + 2 Nicotinamide adenine dinucleotide in the cytosol. TNT nitroreductase 2 Hydroxylamino 4 6 dinitrotoluene, no gene assigned.
- 2 Hydroxylamino 4 6 dinitrotoluene + 2 4 6 trinitrotoluene Meisenheimer dihydride complex -> N 2 methyl 3 5 dinitrophenyl 4 methyl 3 5 dinitroaniline + H2O + Nitrite in the cytosol. 2 4 6 dinitrotoluene meisenheimer dihydrideTNT derived hydroxylamines condensation, spontaneous (no gene).
- N 2 methyl 3 5 dinitrophenyl 4 methyl 3 5 dinitroaniline [cytosol] + H+ [periplasm] -> N 2 methyl 3 5 dinitrophenyl 4 methyl 3 5 dinitroaniline [extracellular space] + H+ [cytosol]. N  2 methyl 3 5 dinitrophenyl  4 methyl 3 5 dinitroaniline extrusion pump, encoded by bin2_fa_11.
- H+ + Nicotinamide adenine dinucleotide phosphate - reduced + 2 2 4 6 Trinitrotoluene -> Nicotinamide adenine dinucleotide phosphate + 2 2 4 6 Trinitrotoluene Meisenheimer monohydride complex in the cytosol. TNT nitroreductase Meisenheimer monohydride complex forming, no gene assigned.
- H+ + Nicotinamide adenine dinucleotide phosphate - reduced + 2 2 4 6 Trinitrotoluene Meisenheimer monohydride complex -> Nicotinamide adenine dinucleotide phosphate + 2 2 4 6 trinitrotoluene Meisenheimer dihydride complex in the cytosol. TNT nitroreductase Meisenheimer dihydride complex forming, no gene assigned.
- H+ [periplasm] + 2 4 6 Trinitrotoluene [cytosol] -> H+ [cytosol] + 2 4 6 Trinitrotoluene [extracellular space]. 2 4 6 trinitrotoluene extrusion pump, encoded by bin2_fa_11.